Cardiolipin Biosynthesis CL(i-15:0/16:0/i-19:0/i-21:0) (SMP0236112, PW237857)

Organism: Homo sapiens
Category: Metabolite Pathway / Metabolic

Summary:
Cardiolipin (CL) is an important component of the inner mitochondrial membrane where it constitutes about 20% of the total lipid composition. It is essential for the optimal function of numerous enzymes that are involved in mitochondrial energy metabolism (Wikipedia). Cardiolipin biosynthesis occurs mainly in the mitochondria, but there also exists an alternative synthesis route for CDP-diacylglycerol that takes place in the endoplasmic reticulum. This second route may supplement this pathway. All membrane-localized enzymes are coloured dark green in the image. First, dihydroxyacetone phosphate (or glycerone phosphate) from glycolysis is used by the cytosolic enzyme glycerol-3-phosphate dehydrogenase [NAD(+)] to synthesize sn-glycerol 3-phosphate. Second, the mitochondrial outer membrane enzyme glycerol-3-phosphate acyltransferase esterifies an acyl-group to the sn-1 position of sn-glycerol 3-phosphate to form 1-acyl-sn-glycerol 3-phosphate (lysophosphatidic acid or LPA). Third, the enzyme 1-acyl-sn-glycerol-3-phosphate acyltransferase converts LPA into phosphatidic acid (PA or 1,2-diacyl-sn-glycerol 3-phosphate) by esterifying an acyl-group to the sn-2 position of the glycerol backbone. PA is then transferred to the inner mitochondrial membrane to continue cardiolipin synthesis. Fourth, magnesium-dependent phosphatidate cytidylyltransferase catalyzes the conversion of PA into CDP-diacylglycerol. Fifth, CDP-diacylglycerol--glycerol-3-phosphate 3-phosphatidyltransferase synthesizes phosphatidylglycerophosphate (PGP). Sixth, phosphatidylglycerophosphatase and protein-tyrosine phosphatase dephosphorylates PGP to form phosphatidylglycerol (PG). Last, cardiolipin synthase catalyzes the synthesis of cardiolipin by transferring a phosphatidyl group from a second CDP-diacylglycerol to PG. It requires a divalent metal cation cofactor.

Reactions among these elements:
1. Dihydroxyacetone phosphate + NADH => Glycerol 3-phosphate + NAD; enzyme: Glycerol-3-phosphate dehydrogenase [NAD(+)], cytoplasmic (GPD1)
2. Isopentadecanoyl-CoA + Glycerol 3-phosphate => Coenzyme A + LysoPA(i-15:0/0:0); enzyme: Glycerol-3-phosphate acyltransferase

Proteins:
Glycerol-3-phosphate dehydrogenase [NAD(+)], cytoplasmic (GPD1, P21695); 1-Acyl-sn-glycerol-3-phosphate acyltransferase epsilon (AGPAT5, Q9NUQ2); Phosphatidate cytidylyltransferase 2 (CDS2, O95674); CDP-diacylglycerol--glycerol-3-phosphate 3-phosphatidyltransferase, mitochondrial (PGS1, Q32NB8); Phosphatidylglycerophosphatase and protein-tyrosine phosphatase 1 (PTPMT1, Q8WUK0); Cardiolipin synthase (CRLS1, Q9UJA2); Glycerol-3-phosphate acyltransferase

Genes in the diagram:
GPAM

Metabolites:
CDP-DG(i-19:0/i-21:0); Coenzyme A; Cytidine monophosphate; Cytidine triphosphate; Dihydroxyacetone phosphate; Glycerol 3-phosphate; Hydrogen Ion; Isopentadecanoyl-CoA; LysoPA(i-15:0/0:0); NAD; NADH; PA(i-15:0/16:0); PG(16:0/16:0); Phosphate; Pyrophosphate; Water

References:
PMID 16678169, PMID 21173190, PMID 22409430, PMID 18238778, PMID 16460752, PMID 24549054, PMID 7772607, PMID 14702039, PMID 17974005